SRR9220557.asm1 (Gibbons-Lab/2021_microbiome_course_data): Fatty Acid Metabolism
Organism: an organism or community that the file does not name
54 reactions and 12 genes.
The model file names no subsystems; reactions are grouped by the subsystem or pathway that their identifiers have in BiGG, VMH, KEGG or MetaCyc, so a group may be only a fragment of its pathway.

- H+ + NADPH + O2 + Stearoyl-CoA (n-C18:0CoA) -> 2 H2O + NADP+ + Octadecenoyl-CoA (n-C18:1CoA) in the cytosol. Stearoyl CoA desaturase  n C180CoA   n C181CoA (EC 1.14.19.1), no gene assigned.
- H2O + Hep 2 enoyl CoA <-> 3 Hydroxyheptanoyl CoA in the cytosol. 3 hydroxyacyl CoA dehydratase  3 hydroxyheptanoyl CoA, encoded by k141_14_147.
- 3 Hydroxyheptanoyl CoA + NAD+ -> 3 oxoheptanoyl CoA + H+ + NADH in the cytosol. 3 hydroxyacyl CoA dehydrogenase   3 oxoheptaryl CoA, encoded by k141_14_147.
- H2O + Nona 2 enoyl CoA <-> 3 Hydroxynonanoyl CoA in the cytosol. 3 hydroxyacyl CoA dehydratase  3 hydroxynonanoyl CoA, encoded by k141_14_147.
- 3 Hydroxynonanoyl CoA + NAD+ -> 3 Oxononanoyl CoA + H+ + NADH in the cytosol. 3 hydroxyacyl CoA dehydrogenase  3 oxononaryl CoA, encoded by k141_14_147.
- H2O + Phenyl deca 2 enoyl CoA <-> 3 Hydroxyphenyldecanoyl CoA in the cytosol. 3 hydroxyacyl CoA dehydratase  3 hydroxyphenyldecanoyl CoA, encoded by k141_14_147.
- 3 Hydroxyphenyldecanoyl CoA + NAD+ -> 3 Oxophenyldecanoyl CoA + H+ + NADH in the cytosol. 3 hydroxyacyl CoA dehydrogenase  3 oxophenydecanoyl CoA, encoded by k141_14_147.
- H2O + Phenyl nona 2 enoyl CoA <-> 3 Hydroxyphenylnonanoyl CoA in the cytosol. 3 hydroxyacyl CoA dehydratase  3 hydroxyphenylnonanoyl CoA, encoded by k141_14_147.
- 3 Hydroxyphenylnonanoyl CoA + NAD+ -> 3 Oxophenylnonanoyl CoA + H+ + NADH in the cytosol. 3 hydroxyacyl CoA dehydrogenase  3 oxophenynonanoyl CoA, encoded by k141_14_147.
- H2O + Phenyl octa 2 enoyl CoA <-> 3 Hydroxyphenyloctanoyl CoA in the cytosol. 3 hydroxyacyl CoA dehydratase  3 hydroxyphenyloctanoyl CoA, encoded by k141_14_147.
- 3 Hydroxyphenyloctanoyl CoA + NAD+ -> 3 Oxophenyloctanoyl CoA + H+ + NADH in the cytosol. 3 hydroxyacyl CoA dehydrogenase  3 oxophenyoctanoyl CoA, encoded by k141_14_147.
- H2O + Phenyl hepta 2 enoyl CoA <-> 3 Hydroxyphenylheptanoyl CoA in the cytosol. 3 hydroxyacyl CoA dehydratase  3 hydroxyphenylheptanoyl CoA, encoded by k141_14_147.
- 3 Hydroxyphenylheptanoyl CoA + NAD+ -> 3 Oxophenylheptanoyl CoA + H+ + NADH in the cytosol. 3 hydroxyacyl CoA dehydrogenase  3 oxophenyheptanoyl CoA, encoded by k141_14_147.
- H2O + Phenyl hexa 2 enoyl CoA <-> 3 Hydroxyphenylhexanoyl CoA in the cytosol. 3 hydroxyacyl CoA dehydratase  3 hydroxyphenylhexanoyl CoA, encoded by k141_14_147.
- 3 Hydroxyphenylhexanoyl CoA + NAD+ -> 3 Oxophenylhexanoyl CoA + H+ + NADH in the cytosol. 3 hydroxyacyl CoA dehydrogenase  3 oxophenyhexanoyl CoA, encoded by k141_14_147.
- H2O + Phenyl pent 2 enoyl CoA <-> 3 Hydroxyphenylpentanoyl CoA in the cytosol. 3 hydroxyacyl CoA dehydratase  3 hydroxyphenylpentanoyl CoA, encoded by k141_14_147.
- 3 Hydroxyphenylpentanoyl CoA + NAD+ -> 3 Oxophenylpentanoyl CoA + H+ + NADH in the cytosol. 3 hydroxyacyl CoA dehydrogenase  3 oxophenypentanoyl CoA, encoded by k141_14_147.
- H2O + 4 Phenyl but 2 enoyl CoA <-> 3 Hydroxyphenylbutanoyl CoA in the cytosol. 3 hydroxyacyl CoA dehydratase  3 hydroxyphenylbutyryl CoA, encoded by k141_14_147.
- 3 Hydroxyphenylbutanoyl CoA + NAD+ -> 3 Oxophenylbutanoyl CoA + H+ + NADH in the cytosol. 3 hydroxyacyl CoA dehydrogenase  3 oxophenybutyryl CoA, encoded by k141_14_147.
- 6 acetylthiohex 2 enoyl CoA + H2O <-> 3 Hydroxy 6 acetylthiohexanoyl CoA in the cytosol. 3 hydroxyacyl CoA dehydratase  3 hydroxy 6 acetylthiohexanoyl CoA, encoded by k141_14_147.
- 3 Hydroxy 6 acetylthiohexanoyl CoA + NAD+ -> 3 Oxo 6 acetylthiohexanoyl CoA + H+ + NADH in the cytosol. 3 hydroxyacyl CoA dehydrogenase  3 oxo 6acetylthiohexanoyl CoA, encoded by k141_14_147.
- S 3 hydroxy 7Z tetradecenyl CoA <-> H2O + Trans cis tetradeca 2 7 dienoyl CoA in the cytosol. 3 hydroxyacyl CoA dehydratase  3 hydroxy  7Z  tetradecenyl CoA, encoded by k141_14_147.
- S 3 hydroxy 5Z dodedecenyl CoA <-> Trans cis dodedeca 2 5 dienoyl CoA + H2O in the cytosol. 3 hydroxyacyl CoA dehydratase  3 hydroxy  5Z  dodedecenyl CoA, encoded by k141_14_147.
- 3-hydroxy-(5Z)-dodecenoyl-CoA <-> H2O + Trans cis tetradeca 2 5 dienoyl CoA in the cytosol. 3 hydroxyacyl CoA dehydratase  3 hydroxy  5Z  tetradecenyl CoA, encoded by k141_14_147.
- S 3 hydroxy 5Z 8Z tetradecedienyl CoA <-> H2O + Trans cis cis tetradec 2 5 8 trienoyl CoA in the cytosol. 3 hydroxyacyl CoA dehydratase  3 hydroxy  5Z 8Z  tetradec dienyl CoA, encoded by k141_14_147.
- S 3 hydroxy 6Z dodedecenyl CoA <-> Trans cis dodedec 2 6 dienoyl CoA + H2O in the cytosol. 3 hydroxyacyl CoA dehydratase  3 hydroxy  6Z  dodedecenyl CoA, encoded by k141_14_147.
- 3 Hydroxy 4Z decenoyl CoA <-> 2 trans 4 cis decadienoyl CoA + H2O in the cytosol. 3 hydroxyacyl CoA dehydratase  3 hydroxy  4Z  decenyl CoA, encoded by k141_14_147.
- 2 trans 4 cis decadienoyl CoA + H+ + NADPH -> Trans-Dec-2-enoyl-CoA + NADP+ in the cytosol. 2 4 dienoyl CoA reductase, encoded by k141_12_5.
- H2O + Linoleic coenzyme A -> CoA + H+ + Linoleic acid (all cis C18:2) n-6 in the cytosol. Linoleoyl-CoA hydrolase (18:2(9Z,12Z)) (EC 3.1.2.2), encoded by k141_14_441.
- ATP + CoA + Tetradecenoate (n-C14:1) -> AMP + Diphosphate + Tetradecenoyl-CoA (n-C14:1CoA) in the cytosol. Fatty acid  CoA ligase  tetradecenoate (EC 6.2.1.3), encoded by k141_12_94 or k141_13_141 or k141_13_22 or k141_14_92 or k141_6_26.
- S 3 hydroxy 7Z tetradecenyl CoA + NAD+ -> 3 oxo 7Z tetradecenyl CoA + H+ + NADH in the cytosol. 3 hydroxyacyl CoA dehydrogenase  3 oxo  7Z  tetradecenyl CoA, encoded by k141_14_147.
- S 3 hydroxy 5Z dodedecenyl CoA + NAD+ -> 3 oxo 5Z dodedecenyl CoA + H+ + NADH in the cytosol. 3 hydroxyacyl CoA dehydrogenase  3 oxo  5Z  dodedecenyl CoA, encoded by k141_14_147.
- 3-hydroxy-(5Z)-dodecenoyl-CoA + NAD+ -> 3 oxo 5Z tetradecenyl CoA + H+ + NADH in the cytosol. 3 hydroxyacyl CoA dehydrogenase  3 oxo  5Z  tetradecenyl CoA, encoded by k141_14_147.
- S 3 hydroxy 5Z 8Z tetradecedienyl CoA + NAD+ -> 3 oxo 5Z 8Z tetradec dienyl CoA + H+ + NADH in the cytosol. 3 hydroxyacyl CoA dehydrogenase  3 oxo  5Z 8Z  tetradec dienyl CoA, encoded by k141_14_147.
- S 3 hydroxy 6Z dodedecenyl CoA + NAD+ -> 3 oxo 6Z dodedecenyl CoA + H+ + NADH in the cytosol. 3 hydroxyacyl CoA dehydrogenase  3 oxo  6Z  dodedecenyl CoA, encoded by k141_14_147.
- 3 Hydroxy 4Z decenoyl CoA + NAD+ -> 3 oxo 4Z decenoyl CoA + H+ + NADH in the cytosol. 3 hydroxyacyl CoA dehydrogenase  3 oxo  4Z  decenyl CoA, encoded by k141_14_147.
- H2O + Vaccenyl coenzyme A -> CoA + H+ + Vaccenic acid in the cytosol. Palmitoyl Coenzyme A Hydrolase, encoded by k141_14_441.
- H+ + Malonyl CoA -> Acetyl-CoA + CO2 in the cytosol. Malonyl-CoA Decarboxylase cytoplasmic (EC 4.1.1.9), encoded by k141_14_622 and k141_14_623.
- Acetyl-CoA + 8 H+ + 3 Malonyl CoA + 6 NADPH -> 3 CO2 + 4 CoA + 2 H2O + 6 NADP+ + Octanoate (n-C8:0) in the cytosol. Fatty acid synthase  n C80   lumped reaction (EC 2.3.1.85), encoded by k141_14_621 or (k141_13_153 and k141_14_621).
- 3 H+ + Malonyl CoA + 2 NADPH + Octanoate (n-C8:0) -> CO2 + CoA + Decanoate (n-C10:0) + H2O + 2 NADP+ in the cytosol. Fatty acid synthase  n C100 (EC 2.3.1.85), encoded by k141_14_621 or (k141_13_153 and k141_14_621).
- Decanoate (n-C10:0) + 3 H+ + Malonyl CoA + 2 NADPH -> CO2 + CoA + Dodecanoate (n-C12:0) + H2O + 2 NADP+ in the cytosol. Fatty acid synthase  n C120 (EC 2.3.1.85), encoded by k141_14_621 or (k141_13_153 and k141_14_621).
- Dodecanoate (n-C12:0) + 3 H+ + Malonyl CoA + 2 NADPH -> CO2 + CoA + H2O + 2 NADP+ + Tetradecanoate (n-C14:0) in the cytosol. Fatty acid synthase  n C140 (EC 2.3.1.85), encoded by k141_14_621 or (k141_13_153 and k141_14_621).
- ATP + 7 CoA + 6 FAD + 6 H2O + 6 NAD+ + Tetradecanoate (n-C14:0) -> 7 Acetyl-CoA + AMP + 6 FADH2 + 6 H+ + 6 NADH + Diphosphate in the cytosol. Fatty acid oxidation (tetradecanoate), encoded by k141_14_147.
- 3 H+ + Malonyl CoA + 2 NADPH + Tetradecanoate (n-C14:0) -> CO2 + CoA + H2O + Hexadecanoate (n-C16:0) + 2 NADP+ in the cytosol. Fatty acid synthase  n C160 (EC 2.3.1.85), encoded by k141_14_621 or (k141_13_153 and k141_14_621).
- ATP + 8 CoA + 7 FAD + 7 H2O + Hexadecanoate (n-C16:0) + 7 NAD+ -> 8 Acetyl-CoA + AMP + 7 FADH2 + 7 H+ + 7 NADH + Diphosphate in the cytosol. Fatty acid oxidation (n-C16:0), encoded by k141_14_147.
- 3 H+ + Hexadecanoate (n-C16:0) + Malonyl CoA + 2 NADPH -> CO2 + CoA + H2O + 2 NADP+ + Octadecanoate (n-C18:0) in the cytosol. Fatty acid synthase  n C180 (EC 2.3.1.85), encoded by k141_14_621 or (k141_13_153 and k141_14_621).
- ATP + 9 CoA + 8 FAD + 8 H2O + 8 NAD+ + Octadecanoate (n-C18:0) -> 9 Acetyl-CoA + AMP + 8 FADH2 + 8 H+ + 8 NADH + Diphosphate in the cytosol. Fatty acid oxidation (octadecanoate), encoded by k141_14_147.
- 4 H+ + Hexadecanoate (n-C16:0) + Malonyl CoA + 3 NADPH + O2 -> CO2 + CoA + 3 H2O + 3 NADP+ + Octadecenoate (n-C18:1) in the cytosol. Fatty acid synthase  n C181, encoded by k141_13_153 and k141_14_621.
- ATP + 9 CoA + 7 FAD + 8 H2O + 8 NAD+ + Octadecenoate (n-C18:1) -> 9 Acetyl-CoA + AMP + 7 FADH2 + 8 H+ + 8 NADH + Diphosphate in the cytosol. FAO10, encoded by k141_14_147.
- 4 H+ + Malonyl CoA + 3 NADPH + O2 + Tetradecanoate (n-C14:0) -> CO2 + CoA + 3 H2O + Hexadecenoate (n-C16:1) + 3 NADP+ in the cytosol. Fatty acid synthase  n C161, encoded by k141_13_153 and k141_14_621.
- ATP + 8 CoA + 6 FAD + 7 H2O + Hexadecenoate (n-C16:1) + 7 NAD+ -> 8 Acetyl-CoA + AMP + 6 FADH2 + 7 H+ + 7 NADH + Diphosphate in the cytosol. FAO11, encoded by k141_14_147.
- ATP + CoA + Dodecanoate (n-C12:0) -> AMP + Dodecanoyl-CoA (n-C12:0CoA) + Diphosphate in the cytosol. Long-Chain-Fatty-Acid Coenzyme A Ligase, encoded by k141_12_94 or k141_13_141 or k141_14_92 or k141_6_26.
- H2O + Heptanoyl-COA -> CoA + H+ + Heptanoate in the cytosol. Fatty acid CoA thioesterase  heptanoate, encoded by k141_14_441.
- ATP + CoA + Heptanoate -> AMP + Heptanoyl-COA + Diphosphate in the cytosol. Acyl-CoA synthetase (7:0), encoded by k141_12_94 or k141_13_22.